filtered-Reactions.tbl (DriesClose/Validation-PaRMMoSaHN): L-arginine biosynthesis IV (archaebacteria)
Organism: an organism or community that the file does not name
5 reactions and 4 genes.

- H2O + 2 ATP + L-Glutamine + H2CO3 -> Phosphate + 2 H+ + 2 ADP + L-Glutamate + Carbamoylphosphate in the cytosol. hydrogen-carbonate:L-glutamine amido-ligase (ADP-forming, carbamate-phosphorylating) (EC 6.3.5.5, 2.7.2.9), encoded by BCPNCO_13450 and BCPNCO_13455.
- Carbamoylphosphate + Ornithine -> Phosphate + H+ + Citrulline in the cytosol. Carbamoyl-phosphate:L-ornithine carbamoyltransferase (EC 2.1.3.3), no gene assigned.
- ATP + L-Aspartate + Citrulline -> PPi + 2 H+ + AMP + L-Argininosuccinate in the cytosol. L-Citrulline:L-aspartate ligase (AMP-forming) (EC 6.3.4.5), encoded by BCPNCO_05150.
- L-Argininosuccinate <-> Fumarate + L-Arginine in the cytosol. 2-(Nomega-L-arginino)succinate arginine-lyase (fumarate-forming) (EC 4.3.2.1), encoded by BCPNCO_05155.
- NH3 + 2 ATP + H2CO3 -> Phosphate + 2 H+ + 2 ADP + Carbamoylphosphate in the cytosol. rxn07456 (EC 6.3.5.5, 2.7.2.9), encoded by BCPNCO_13450 and BCPNCO_13455.